# Cardiolipin Biosynthesis CL(16:0/18:1(9Z)/16:1(9Z)/20:2(11Z,14Z)) (SMP0637071)

Organism: Rattus norvegicus
Category: Metabolite Pathway / Metabolic
Propagated by homology from SMP0206197

## Description
Cardiolipin (CL) is an important component of the inner mitochondrial membrane where it constitutes about 20% of the total lipid composition. It is essential for the optimal function of numerous enzymes that are involved in mitochondrial energy metabolism (Wikipedia). Cardiolipin biosynthesis occurs mainly in the mitochondria, but there also exists an alternative synthesis route for CDP-diacylglycerol that takes place in the endoplasmic reticulum. This second route may supplement this pathway. All membrane-localized enzymes are coloured dark green in the image. First, dihydroxyacetone phosphate (or glycerone phosphate) from glycolysis is used by the cytosolic enzyme glycerol-3-phosphate dehydrogenase [NAD(+)] to synthesize sn-glycerol 3-phosphate. Second, the mitochondrial outer membrane enzyme glycerol-3-phosphate acyltransferase esterifies an acyl-group to the sn-1 position of sn-glycerol 3-phosphate to form 1-acyl-sn-glycerol 3-phosphate (lysophosphatidic acid or LPA). Third, the enzyme 1-acyl-sn-glycerol-3-phosphate acyltransferase converts LPA into phosphatidic acid (PA or 1,2-diacyl-sn-glycerol 3-phosphate) by esterifying an acyl-group to the sn-2 position of the glycerol backbone. PA is then transferred to the inner mitochondrial membrane to continue cardiolipin synthesis. Fourth, magnesium-dependent phosphatidate cytidylyltransferase catalyzes the conversion of PA into CDP-diacylglycerol. Fifth, CDP-diacylglycerol--glycerol-3-phosphate 3-phosphatidyltransferase synthesizes phosphatidylglycerophosphate (PGP). Sixth, phosphatidylglycerophosphatase and protein-tyrosine phosphatase dephosphorylates PGP to form phosphatidylglycerol (PG). Last, cardiolipin synthase catalyzes the synthesis of cardiolipin by transferring a phosphatidyl group from a second CDP-diacylglycerol to PG. It requires a divalent metal cation cofactor.

## References
PMID 15057822, PMID 22673903, PMID 15489334, PMID 15632090